One subsystem of M_acetivorans_iMB745 (ankueken/SCC), a genome-scale metabolic model of Methanosarcina acetivorans C2A: 4 reactions and 4 genes.
The model file names no subsystems; reactions are grouped by the subsystem or pathway that their identifiers have in BiGG, VMH, KEGG or MetaCyc, so a group may be only a fragment of its pathway.

1. Deamino-NAD+ nucleotidohydrolase, EC 3.6.1.22, 3.6.1.9
   dnad + h2o -> amp + 2 h + nicrnt  (cytoplasm)
   Genes: nudC [MA1439]

2. 5'-nucleotidase, EC 3.1.3.-, 3.1.3.5
   h2o + nicrnt <-> nicrns + pi  (cytoplasm)
   Genes: surE [MA0104]

3. Nicotinate-mononucleotide adenylyltransferase, EC 6.3.5.1
   atp + dnad + gln-L + h2o -> amp + glu-L + h + nad + ppi  (cytoplasm)
   Genes: nadE [MA1030] or MA_RS18420 [MA3526] or nadE [MA3715]

4. Nicotinamide ribonucleotide phosphohydrolase, EC 3.1.3.-, 3.1.3.5
   h2o + nmn -> pi + rnam  (cytoplasm)
   Genes: surE [MA0104]

Subsystem: NAD Metabolism